dimethyl sulfide biosynthesis from methionine in an organism or community that the file does not name
Subsystem of 378_genome (pavan-kumar-s/community_modelling), a genome-scale metabolic model of an organism or community that the file does not name. It holds 4 reactions and 3 genes.

1. L-methionine methanethiol-lyase (deaminating;2-oxobutanoate-forming), EC 4.4.1.11
   H2O + L-Methionine -> NH3 + MTTL + 2-Oxobutyrate  (cytosol)
   Genes: NODE_2_184841_186058 or NODE_3_247856_249106

2. Selenomethionine methanethiol-lyase (deaminating), EC 4.4.1.11
   H2O + Selenomethionine <-> NH3 + 2-Oxobutyrate + Methaneselenol  (cytosol)
   Genes: NODE_2_184841_186058 or NODE_3_247832_249103

3. L-methionine methanethiol-lyase, EC 4.4.1.11
   L-Methionine <-> MTTL + 2-Aminobut-2-enoate  (cytosol)
   Genes: NODE_2_184841_186058 or NODE_3_247856_249106

4. 2-Aminobut-2-enoate aminohydrolase (spontaneous), EC 4.4.1.2
   H2O + 2-Aminobut-2-enoate -> NH3 + 2-Oxobutyrate  (cytosol)
   Genes: NODE_2_184841_186058 or NODE_3_247832_249103

Genes: NODE_2_184841_186058, NODE_3_247856_249106, NODE_3_247832_249103